One subsystem of AGORA2 Escherichia coli KTE169, a genome-scale metabolic model of Escherichia coli KTE169, version 2.01: 30 reactions and 42 genes.

reaction | equation | compartment | EC | gene rule | PMID
homoserine O-succinyltransferase | L-homoserine + Succinyl-CoA -> CoA + O-Succinyl-L-homoserine | cytosol | 2.3.1.46 | 1182736.3.4467.peg | -
O-succinylhomoserine lyase reversible | L-cysteine + O-Succinyl-L-homoserine <-> L-cystathionine + H+ + Succinate | cytosol | 4.2.99.9 | WP_000197201.1 or A31M_RS00185 | -
cystathionine b-lyase | L-cystathionine + H2O -> L-homocysteine + Ammonium + Pyruvate | cytosol | 4.4.1.8 | 1182736.3.3413_18.peg | -
Adenosylhomocysteinase | S-Adenosyl-L-homocysteine + H2O <-> Adenosine + L-homocysteine | cytosol | 3.3.1.1 | A31M_RS00740 or WP_000997102.1 | -
Cystathionine Beta-Synthase | L-homocysteine + L-serine -> L-cystathionine + H2O | cytosol | 4.2.1.22 | 1182736.3.2664_5.peg or 1182736.3.2670_5.peg | -
Methionine Synthase | 5-Methyltetrahydrofolate + L-homocysteine -> H+ + L-methionine + 5,6,7,8-Tetrahydrofolate | cytosol | 2.1.1.13 | 1182736.3.4474.peg | -
Methionine Adenosyltransferase | ATP + H2O + L-methionine -> S-Adenosyl-L-methionine + phosphate + Diphosphate | cytosol | 2.5.1.6 | A31M_RS05850 | -
Methyltransferase | 5 Methyltetrahydropteroyltri L glutamate + S-Adenosyl-L-homocysteine + H+ <-> S-Adenosyl-L-methionine + Tetrahydropteroyltri L glutamate | cytosol | 2.1.1.- | A31M_RS00805 | -
S-adenosyl-L-methionine:(S)-coclaurine-N-methyltransferase | S-Adenosyl-L-methionine + (S)-Coclaurine <-> S-Adenosyl-L-homocysteine + H+ + (S)-N-Methylcoclaurine | cytosol | - | WP_001286543.1 or A31M_RS12960 | -
S-adenosylhomocysteine nucleosidase reversible | S-Adenosyl-L-homocysteine + H2O <-> Adenine + S-Ribosyl-L-homocysteine | cytosol | 3.2.2.9 | A31M_RS23065 and A31M_RS23065 | -
S-ribosylhomocysteine cleavage enzyme | S-Ribosyl-L-homocysteine -> 4,5-dihydroxy-2,3-pentanedione + L-homocysteine | cytosol | 4.4.1.21 | WP_001130208.1 or A31M_RS07140 | -
5 methyltetrahydropteroyltriglutamate homocysteine S methyltransferase | 5 Methyltetrahydropteroyltri L glutamate + L-homocysteine -> L-methionine + Tetrahydropteroyltri L glutamate | cytosol | 2.1.1.14 | 1182736.3.4265_18.peg | -
methionine g lyase | H2O + L-methionine -> 2-Oxobutanoate + Methanethiol + Ammonium | cytosol | 4.4.1.11 | A31M_RS11215 | -
O-succinylhomoserine lyase (elimination), reversible | H2O + O-Succinyl-L-homoserine <-> 2-Oxobutanoate + H+ + Ammonium + Succinate | cytosol | 4.2.99.9 | WP_000197201.1 or A31M_RS00185 | -
L-methionine methanethiol-lyase | L-methionine <-> 2-Aminobut-2-enoate + Methanethiol | cytosol | - | A31M_RS11215 | -
L-methionine-S-oxide reductase, reversible | L-Methionine Sulfoxide + Reduced thioredoxin <-> H2O + L-methionine + Oxidized thioredoxin | cytosol | 1.8.4.13, 1.8.4.14 | A31M_RS21085 | -
cysteine synthase (Thiosulfate) | O-Acetyl-L-serine + Reduced thioredoxin + thiosulfate(2-) <-> Acetate + L-cysteine + H+ + Sulfite + Oxidized thioredoxin | cytosol | 2.5.1.47 | A31M_RS08460 | -
Cysteine Desulfhydrase | L-cysteine + H2O -> Hydrogen sulfide + Ammonium + Pyruvate | cytosol | 4.4.1.1 | WP_001314161.1 or A31M_RS04945 | -
cysteine synthase | O-Acetyl-L-serine + Hydrogen sulfide -> Acetate + L-cysteine + H+ | cytosol | 2.5.1.47 | 1182736.3.2664_5.peg or 1182736.3.2670_5.peg | -
Cysteine Transaminase | 2-Oxoglutarate + L-cysteine <-> L-glutamate + 3-mercaptopyruvate | cytosol | 2.6.1.1, 2.6.1.3 | WP_000612049.1 | -
2-keto-4-methylthiobutyrate transamination | 2-keto-4-methylthiobutyrate + L-glutamate -> 2-Oxoglutarate + L-methionine | cytosol | 2.6.1.5, 2.6.1.57 | A31M_RS17670 | -
3-Mercaptopyruvate:Cyanide Sulfurtransferase | 3-mercaptopyruvate + Sulfite -> Pyruvate + thiosulfate(2-) | cytosol | 2.8.1.2 | A31M_RS16935 or WP_000951218.1 | -
3-sulfolactate bisulfite-lyase | 3-Sulfolactate <-> H+ + Pyruvate + Sulfite | cytosol | - | WP_001237802.1 or A31M_RS12475 | -
3-Mercaptolactate:NAD+ Oxidoreductase | 3-Mercaptolactate + NAD+ <-> H+ + 3-mercaptopyruvate + NADH | cytosol | 1.1.1.27 | A31M_RS21680 or A31M_RS01920 | -
3-Mercaptopyruvate Sulfurtransferase | hydrogen cyanide + 3-mercaptopyruvate -> H+ + Pyruvate + thiocyanate | cytosol | 2.8.1.2 | A31M_RS16935 or WP_000951218.1 | -
O-Acetyl-L-homoserine succinate-lyase (adding cysteine) | O-Acetyl-L-homoserine + L-cysteine -> Acetate + L-cystathionine + H+ | cytosol | 2.5.1.48 | 1182736.3.4394.peg | -
S-adenosyl-L-methionine:S-adenosyl-L-methionine 3-amino-3-carboxypropyltransferase | 3 S-Adenosyl-L-methionine <-> 3 5-Methylthioadenosine + 4 H+ + Nicotianamine | cytosol | - | A31M_RS08460 | -
RE3009C | Phosphoadenosine phosphosulfate + Reduced thioredoxin -> 2 H+ + adenosine 3,5-bismonophosphate(4-) + Sulfite + Oxidized thioredoxin | cytosol | - | (unknown gene and A31M_RS06795) or (WP_000534662.1 or WP_000213028.1 or WP_000526507.1) | -
Serine acetyltransferase (EC 2.3.1.30) | Acetyl-CoA + L-serine -> O-Acetyl-L-serine + CoA | cytosol | 2.3.1.30 | 1182736.3.4046_1.peg or 1182736.3.434_4.peg | -
L-Serine Ammonia-Lyase Ec:4.3.1.17 | L-serine -> Ammonium + Pyruvate | cytosol | 4.3.1.17 | WP_000624295.1 or WP_000622122.1 or ((A31M_RS06600 or A31M_RS04380 or A31M_RS11715) and (A31M_RS06600 or A31M_RS04380 or A31M_RS11715)) | -

Genes: A31M_RS00805, A31M_RS00740, WP_000997102.1, A31M_RS23065, WP_001286543.1, A31M_RS12960, A31M_RS08460, WP_001314161.1, A31M_RS04945, 1182736.3.2664_5.peg, 1182736.3.2670_5.peg, WP_000612049.1, 1182736.3.3413_18.peg, A31M_RS16935, WP_000951218.1, 1182736.3.4467.peg, A31M_RS21680, A31M_RS01920, A31M_RS05850, 1182736.3.4394.peg, A31M_RS11215, 1182736.3.4474.peg, A31M_RS21085, 1182736.3.4265_18.peg, A31M_RS06795, WP_000534662.1, WP_000213028.1, WP_000526507.1, WP_001130208.1, A31M_RS07140, 1182736.3.4046_1.peg, 1182736.3.434_4.peg, WP_000197201.1, A31M_RS00185, WP_001237802.1, A31M_RS12475, A31M_RS17670, WP_000624295.1, WP_000622122.1, A31M_RS06600, A31M_RS04380, A31M_RS11715

Subsystem: Methionine and cysteine metabolism